One subsystem of Skeletal Muscle ['T3(81360)'] (ACabbia/tissueModels-distance), a genome-scale metabolic model of an organism or community that the file does not name: 6 reactions and 16 genes.
The model file names no subsystems; reactions are grouped by the subsystem or pathway that their identifiers have in BiGG, VMH, KEGG or MetaCyc, so a group may be only a fragment of its pathway.

1. 2-Hydroxybutyrate:NAD+ oxidoreductase, EC 1.1.1.27
   2-hydroxybutyric acid + NAD(1-) <=> 2-oxobutanoate + H+ + NADH(2-)  (cytoplasm)
   Genes: HGNC:21481 or HGNC:28335 or HGNC:30866 or (HGNC:6535 and HGNC:6541) or HGNC:6535 or HGNC:6541 or HGNC:6544

2. Acetoacetyl-CoA:acetate CoA-transferase, EC 6.2.1.16
   acetoacetate + ATP(4-) + coenzyme A(4-) => acetoacetyl-CoA(4-) + AMP(2-) + diphosphate(3-)  (cytoplasm)
   Genes: HGNC:21298

3. acetyl-CoA synthase (propionate), EC 6.2.1.17
   ATP(4-) + coenzyme A(4-) + propionate => AMP(2-) + propionyl-CoA(4-) + diphosphate(3-)  (cytoplasm)
   Genes: HGNC:15814 or HGNC:21298

4. Propanoyl-CoA:FAD 2,3-oxidoreductase, mitochondrial, EC 1.3.8.7
   FAD + propionyl-CoA(4-) => FADH2(2-) + acryloyl-CoA(4-)  (mitochondrion)
   Genes: HGNC:21497 or HGNC:21597 or HGNC:30211 or HGNC:87 or HGNC:89 or HGNC:90 or HGNC:91

5. 3-hydroxypropanoate:NAD+ oxidoreductase beta-Alanine metabolism / Propanoate metabolism EC:1.1.1.59
   3-hydroxypropionate + NAD(1-) => H+ + 3-oxopropanoate + NADH(2-)  (mitochondrion)

6. methylmalonate-semialdehyde dehydrogenase (malonic semialdehyde), mitochondrial, EC 1.2.1, 1.2.1.18, 1.2.1.27
   coenzyme A(4-) + 3-oxopropanoate + NAD(1-) => acetyl-CoA(4-) + CO2 + NADH(2-)  (mitochondrion)
   Genes: HGNC:7179

Genes: HGNC:21481, HGNC:28335, HGNC:30866, HGNC:6535, HGNC:6541, HGNC:6544, HGNC:21298, HGNC:15814, HGNC:7179, HGNC:21497, HGNC:21597, HGNC:30211, HGNC:87, HGNC:89, HGNC:90, HGNC:91

Subsystem: Propanoate metabolism